Tyrosine metabolism in Enterococcus asini ATCC 700915
Subsystem of AGORA 1.03 Enterococcus asini ATCC 700915, a genome-scale metabolic model of Enterococcus asini ATCC 700915. It holds 4 reactions and 6 genes.

1. 3, 4-Dihydroxyphenylethyleneglycol:NAD+ Oxidoreductase, EC 1.1.1.1
   3,4-Dihydroxymandelaldehyde + H+ + NADH ⇌ 3,4-Dihydroxyphenylethyleneglycol + NAD+  (cytosol)
   Genes: g.30358.CDS.653 or g.30358.CDS.214 or g.30358.CDS.1837

2. prephenate dehydrogenase, EC 1.3.1.12
   NAD+ + Prephenate → 3-(4-hydroxyphenyl)pyruvate + CO2 + NADH  (cytosol)
   Genes: 1158606.3.peg.1038

3. Tyrosine Transaminase, EC 2.6.1.1, 2.6.1.5, 2.6.1.57
   2-Oxoglutarate + L-tyrosine ⇌ 3-(4-hydroxyphenyl)pyruvate + L-glutamate(1-)  (cytosol)
   Genes: 1158606.4.peg.708

4. PrephenateNADP+ oxidoreductase(decarboxylating), EC 1.3.1.13
   NADP+ + Prephenate → 3-(4-hydroxyphenyl)pyruvate + CO2 + NADPH  (cytosol)
   Genes: g.30358.CDS.2040